Pathway: Selenocompound metabolism - Streptococcus pyogenes MGAS10394 (serotype M6)
KEGG pathway spa00450
Organism: Streptococcus pyogenes MGAS10394 (serotype M6) (Prokaryotes > Bacteria > Bacilli > Streptococcus)
Projected from a reference pathway through KEGG orthologs, so not all of it need apply to this organism.
Class: Metabolism > Metabolism of other amino acids

Reactions:
L-Selenocysteine => L-Alanine + Hydrogen selenide. L-Selenocysteine + Reduced acceptor <=> Hydrogen selenide + L-Alanine + Acceptor (R03599, EC 4.4.1.16). Catalysed by cysteine desulfurase / selenocysteine lyase: M6_Spy0275.
L-Selenocystathionine => Selenohomocysteine. L-Selenocystathionine + H2O <=> Selenohomocysteine + Ammonia + Pyruvate (R04941, EC 4.4.1.13). Catalysed by cysteine-S-conjugate beta-lyase: M6_Spy0192.
L-Selenomethionine => Selenomethionyl-tRNA(Met). ATP + L-Selenomethionine + tRNA(Met) <=> AMP + Diphosphate + Selenomethionyl-tRNA(Met) (R04773, EC 6.1.1.10). Catalysed by methionyl-tRNA synthetase: M6_Spy0370.
Selenite => Hydrogen selenide. Hydrogen selenide + 3 NADP+ + 3 H2O <=> Selenite + 3 NADPH + 5 H+ (R03596, EC 1.8.1.9). Catalysed by thioredoxin reductase (NADPH): M6_Spy1406.
Methylselenic acid => Methaneselenol. 2 NADPH + 2 H+ + Methylselenic acid <=> 2 NADP+ + 2 H2O + Methaneselenol (R09372, EC 1.8.1.9). Catalysed by thioredoxin reductase (NADPH): M6_Spy1406.
